ecModel_batch (SysBioChalmers/EnzymeConstrained_humanModels): O-glycan metabolism
Organism: Homo sapiens
38 reactions and 20 genes.

1. (arm)
   [protein]-L-serine + UDP-N-acetyl-D-galactosamine → pmet_HMR_7436  (Golgi apparatus)
   Genes: GALNT7 or GALNT18 or GALNT3 or GALNT15 or GALNT5 or GALNT1 or GALNT2 or GALNT10 or GALNT11 or GALNT4

2. (No1)
   pmet_HMR_7436 [Golgi apparatus] + 8.0051e-05 prot_Q86SF2 [extracellular] → H+ [Golgi apparatus] + Tn-antigen [Golgi apparatus] + UDP [Golgi apparatus]
   Genes: GALNT7

3. (No1)
   Tn-antigen [Golgi apparatus] + UDP-N-acetylglucosamine [Golgi apparatus] + 3.9739 prot_Q6ZMB0 [extracellular] → core 3 [Golgi apparatus] + H+ [Golgi apparatus] + UDP [Golgi apparatus]
   Genes: B3GNT6

4. (No1)
   core 3 [Golgi apparatus] + UDP-N-acetylglucosamine [Golgi apparatus] + 0.42889 prot_O95395 [extracellular] → core 4 [Golgi apparatus] + H+ [Golgi apparatus] + UDP [Golgi apparatus]
   Genes: GCNT3

5. (arm)
   Tn-antigen + UDP-N-acetylglucosamine → pmet_HMR_7180  (Golgi apparatus)
   Genes: GCNT4 or GCNT1

6. (No1)
   pmet_HMR_7180 [Golgi apparatus] + 0.42889 prot_Q9P109 [extracellular] → G00031 [Golgi apparatus] + H+ [Golgi apparatus] + UDP [Golgi apparatus]
   Genes: GCNT4

7. (No1)
   G00031 [Golgi apparatus] + UDP-galactose [Golgi apparatus] + 5.4616e-08 prot_O43286 [extracellular] → G00032 [Golgi apparatus] + H+ [Golgi apparatus] + UDP [Golgi apparatus]
   Genes: B4GALT5

8. (No2)
   pmet_HMR_7180 [Golgi apparatus] + 0.42889 prot_Q02742 [extracellular] → G00031 [Golgi apparatus] + H+ [Golgi apparatus] + UDP [Golgi apparatus]
   Genes: GCNT1

9. (arm)
   Tn-antigen + UDP-galactose → pmet_HMR_7438  (Golgi apparatus)
   Genes: C1GALT1 or C1GALT1C1

10. (No1)
   pmet_HMR_7438 [Golgi apparatus] + 119.048 prot_Q9NS00 [extracellular] → H+ [Golgi apparatus] + T-antigen [Golgi apparatus] + UDP [Golgi apparatus]
   Genes: C1GALT1

11. (arm)
   CMP-N-acetylneuraminate + T-antigen → pmet_HMR_7171  (Golgi apparatus)
   Genes: ST3GAL1 or ST3GAL4 or ST3GAL2

12. (No1)
   pmet_HMR_7171 [Golgi apparatus] + 8.6806e-06 prot_Q11201 [extracellular] → CMP [Golgi apparatus] + H+ [Golgi apparatus] + sialyl-T antigen [Golgi apparatus]
   Genes: ST3GAL1

13. (No2)
   pmet_HMR_7171 [Golgi apparatus] + 0.00047081 prot_Q11206 [extracellular] → CMP [Golgi apparatus] + H+ [Golgi apparatus] + sialyl-T antigen [Golgi apparatus]
   Genes: ST3GAL4

14. (No3)
   pmet_HMR_7171 [Golgi apparatus] + 8.6806e-06 prot_Q16842 [extracellular] → CMP [Golgi apparatus] + H+ [Golgi apparatus] + sialyl-T antigen [Golgi apparatus]
   Genes: ST3GAL2

15. (arm)
   T-antigen + UDP-N-acetylglucosamine → pmet_HMR_7440  (Golgi apparatus)
   Genes: GCNT4 or GCNT1

16. (No1)
   0.42889 prot_Q9P109 [extracellular] + pmet_HMR_7440 [Golgi apparatus] → core 2 [Golgi apparatus] + H+ [Golgi apparatus] + UDP [Golgi apparatus]
   Genes: GCNT4

17. (No2)
   0.42889 prot_Q02742 [extracellular] + pmet_HMR_7440 [Golgi apparatus] → core 2 [Golgi apparatus] + H+ [Golgi apparatus] + UDP [Golgi apparatus]
   Genes: GCNT1

18. (No2)
   pmet_HMR_7438 [Golgi apparatus] + 119.048 prot_Q96EU7 [extracellular] → H+ [Golgi apparatus] + T-antigen [Golgi apparatus] + UDP [Golgi apparatus]
   Genes: C1GALT1C1

19. (No1)
   Tn-antigen [Golgi apparatus] + UDP-N-acetylglucosamine [Golgi apparatus] + 0.42889 prot_Q02742 [extracellular] → core 6 [Golgi apparatus] + H+ [Golgi apparatus] + UDP [Golgi apparatus]
   Genes: GCNT1

20. (No2)
   pmet_HMR_7436 [Golgi apparatus] + 8.0051e-05 prot_Q6P9A2 [extracellular] → H+ [Golgi apparatus] + Tn-antigen [Golgi apparatus] + UDP [Golgi apparatus]
   Genes: GALNT18

21. (No3)
   pmet_HMR_7436 [Golgi apparatus] + 8.0051e-05 prot_Q14435 [extracellular] → H+ [Golgi apparatus] + Tn-antigen [Golgi apparatus] + UDP [Golgi apparatus]
   Genes: GALNT3

22. (No4)
   pmet_HMR_7436 [Golgi apparatus] + 8.0051e-05 prot_Q8N3T1 [extracellular] → H+ [Golgi apparatus] + Tn-antigen [Golgi apparatus] + UDP [Golgi apparatus]
   Genes: GALNT15

23. (No5)
   pmet_HMR_7436 [Golgi apparatus] + 8.0051e-05 prot_Q7Z7M9 [extracellular] → H+ [Golgi apparatus] + Tn-antigen [Golgi apparatus] + UDP [Golgi apparatus]
   Genes: GALNT5

24. (No6)
   pmet_HMR_7436 [Golgi apparatus] + 8.0051e-05 prot_Q10472 [extracellular] → H+ [Golgi apparatus] + Tn-antigen [Golgi apparatus] + UDP [Golgi apparatus]
   Genes: GALNT1

25. (No7)
   pmet_HMR_7436 [Golgi apparatus] + 8.0051e-05 prot_Q10471 [extracellular] → H+ [Golgi apparatus] + Tn-antigen [Golgi apparatus] + UDP [Golgi apparatus]
   Genes: GALNT2

26. (No8)
   pmet_HMR_7436 [Golgi apparatus] + 8.0051e-05 prot_Q86SR1 [extracellular] → H+ [Golgi apparatus] + Tn-antigen [Golgi apparatus] + UDP [Golgi apparatus]
   Genes: GALNT10

27. (No9)
   pmet_HMR_7436 [Golgi apparatus] + 8.0051e-05 prot_Q8NCW6 [extracellular] → H+ [Golgi apparatus] + Tn-antigen [Golgi apparatus] + UDP [Golgi apparatus]
   Genes: GALNT11

28. (No10)
   pmet_HMR_7436 [Golgi apparatus] + 8.0051e-05 prot_Q8N4A0 [extracellular] → H+ [Golgi apparatus] + Tn-antigen [Golgi apparatus] + UDP [Golgi apparatus]
   Genes: GALNT4

29. Galnac Transferase, Golgi Apparatus (arm)
   UDP-N-acetyl-D-galactosamine + Protein-Linked Serine Or Threonine Residue (O-Glycosylation Site) → pmet_GALNTg  (Golgi apparatus)
   Genes: GALNT7 or GALNT3 or GALNT15 or GALNT5 or GALNT1 or GALNT2 or GALNT10 or GALNT11 or GALNT4

30. Galnac Transferase, Golgi Apparatus (No1)
   8.0051e-05 prot_Q86SF2 [extracellular] + pmet_GALNTg [Golgi apparatus] → H+ [Golgi apparatus] + Tn-antigen [Golgi apparatus] + UDP [Golgi apparatus]
   Genes: GALNT7

31. Galnac Transferase, Golgi Apparatus (No2)
   8.0051e-05 prot_Q14435 [extracellular] + pmet_GALNTg [Golgi apparatus] → H+ [Golgi apparatus] + Tn-antigen [Golgi apparatus] + UDP [Golgi apparatus]
   Genes: GALNT3

32. Galnac Transferase, Golgi Apparatus (No3)
   8.0051e-05 prot_Q8N3T1 [extracellular] + pmet_GALNTg [Golgi apparatus] → H+ [Golgi apparatus] + Tn-antigen [Golgi apparatus] + UDP [Golgi apparatus]
   Genes: GALNT15

33. Galnac Transferase, Golgi Apparatus (No4)
   8.0051e-05 prot_Q7Z7M9 [extracellular] + pmet_GALNTg [Golgi apparatus] → H+ [Golgi apparatus] + Tn-antigen [Golgi apparatus] + UDP [Golgi apparatus]
   Genes: GALNT5

34. Galnac Transferase, Golgi Apparatus (No5)
   8.0051e-05 prot_Q10472 [extracellular] + pmet_GALNTg [Golgi apparatus] → H+ [Golgi apparatus] + Tn-antigen [Golgi apparatus] + UDP [Golgi apparatus]
   Genes: GALNT1

35. Galnac Transferase, Golgi Apparatus (No6)
   8.0051e-05 prot_Q10471 [extracellular] + pmet_GALNTg [Golgi apparatus] → H+ [Golgi apparatus] + Tn-antigen [Golgi apparatus] + UDP [Golgi apparatus]
   Genes: GALNT2

36. Galnac Transferase, Golgi Apparatus (No7)
   8.0051e-05 prot_Q86SR1 [extracellular] + pmet_GALNTg [Golgi apparatus] → H+ [Golgi apparatus] + Tn-antigen [Golgi apparatus] + UDP [Golgi apparatus]
   Genes: GALNT10

37. Galnac Transferase, Golgi Apparatus (No8)
   8.0051e-05 prot_Q8NCW6 [extracellular] + pmet_GALNTg [Golgi apparatus] → H+ [Golgi apparatus] + Tn-antigen [Golgi apparatus] + UDP [Golgi apparatus]
   Genes: GALNT11

38. Galnac Transferase, Golgi Apparatus (No9)
   8.0051e-05 prot_Q8N4A0 [extracellular] + pmet_GALNTg [Golgi apparatus] → H+ [Golgi apparatus] + Tn-antigen [Golgi apparatus] + UDP [Golgi apparatus]
   Genes: GALNT4